# Cardiolipin Biosynthesis CL(18:0/18:0/18:1(9Z)/18:1(9Z)) (SMP0078241, PW079257)

Organism: Bos taurus
Category: Metabolic

## Reactions
1. NADH + Dihydroxyacetone phosphate + Hydrogen Ion => NAD + Glycerol 3-phosphate; catalyst: Glycerol-3-phosphate dehydrogenase [NAD(+)], cytoplasmic (GPD1)
2. Stearoyl-CoA + Glycerol 3-phosphate => Coenzyme A + LPA(18:0/0:0); catalyst: Dihydroxyacetone phosphate acyltransferase (GNPAT)
3. Stearoyl-CoA + LPA(18:0/0:0) => Coenzyme A + PA(18:0/18:0); catalyst: 1-acyl-sn-glycerol-3-phosphate acyltransferase delta (AGPAT4)
4. Transport: PA(18:0/18:0) [Mitochondrial Outer Membrane] => PA(18:0/18:0) [Mitochondrial Inner Membrane]
5. Cytidine triphosphate + PA(18:0/18:0) => Pyrophosphate + CDP-DG(18:0/18:0); catalyst: Phosphatidate cytidylyltransferase 2 (CDS2); EC 2.7.7.41
6. CDP-DG(18:0/18:0) + Glycerol 3-phosphate => Cytidine monophosphate + PGP(18:0/18:0); catalyst: CDP-diacylglycerol--glycerol-3-phosphate 3-phosphatidyltransferase, mitochondrial (PGS1); EC 2.7.8.5
7. Water + PGP(18:0/18:0) => PG(18:0/18:0) + Phosphate; catalyst: Protein tyrosine phosphatase, mitochondrial 1 (PTPMT1)
8. PG(18:0/18:0) + CDP-DG(18:1(9Z)/18:1(9Z)) => Cytidine monophosphate + CL(18:0/18:0/18:1(9Z)/18:1(9Z)); catalyst: CRLS1 protein (CRLS1)

## Linked pathways
Glycolysis via Dihydroxyacetone phosphate

## Proteins
Glycerol-3-phosphate dehydrogenase [NAD(+)], cytoplasmic (GPD1, Q5EA88); Phosphatidate cytidylyltransferase 2 (CDS2, A0JNC1); Dihydroxyacetone phosphate acyltransferase (GNPAT, A4IF87); CDP-diacylglycerol--glycerol-3-phosphate 3-phosphatidyltransferase, mitochondrial (PGS1, Q2KJ28); CRLS1 protein (CRLS1, A5PJS7); Protein tyrosine phosphatase, mitochondrial 1 (PTPMT1, Q2NKZ7); 1-acyl-sn-glycerol-3-phosphate acyltransferase delta (AGPAT4, Q5E9R2)

## Metabolites
CDP-DG(18:0/18:0); CDP-DG(18:1(9Z)/18:1(9Z)); CL(18:0/18:0/18:1(9Z)/18:1(9Z)); Coenzyme A; Cytidine monophosphate; Cytidine triphosphate; Dihydroxyacetone phosphate; Glycerol 3-phosphate; Hydrogen Ion; LPA(18:0/0:0); NAD; NADH; PA(18:0/18:0); PG(18:0/18:0); PGP(18:0/18:0); Phosphate; Pyrophosphate; Stearoyl-CoA; Water

## Description
Cardiolipin (CL) is an important component of the inner mitochondrial membrane where it constitutes about 20% of the total lipid composition. It is essential for the optimal function of numerous enzymes that are involved in mitochondrial energy metabolism. (Wikipedia) Cardiolipin biosynthesis occurs mainly in the mitochondria, but there also exists an alternative synthesis route for CDP-diacylglycerol that takes place in the endoplasmic reticulum. This second route may supplement this pathway. All membrane-localized enzymes are coloured dark green in the image. First, dihydroxyacetone phosphate (or glycerone phosphate) from glycolysis is used by the cytosolic enzyme glycerol-3-phosphate dehydrogenase [NAD(+)] to synthesize sn-glycerol 3-phosphate. Second, the mitochondrial outer membrane enzyme glycerol-3-phosphate acyltransferase esterifies an acyl-group to the sn-1 position of sn-glycerol 3-phosphate to form 1-acyl-sn-glycerol 3-phosphate (lysophosphatidic acid or LPA). Third, the enzyme 1-acyl-sn-glycerol-3-phosphate acyltransferase converts LPA into phosphatidic acid (PA or 1,2-diacyl-sn-glycerol 3-phosphate) by esterifying an acyl-group to the sn-2 position of the glycerol backbone. PA is then transferred to the inner mitochondrial membrane to continue cardiolipin synthesis. Fourth, magnesium-dependent phosphatidate cytidylyltransferase catalyzes the conversion of PA into CDP-diacylglycerol. Fifth, CDP-diacylglycerol--glycerol-3-phosphate 3-phosphatidyltransferase synthesizes phosphatidylglycerophosphate (PGP). Sixth, phosphatidylglycerophosphatase and protein-tyrosine phosphatase dephosphorylates PGP to form phosphatidylglycerol (PG). Last, cardiolipin synthase catalyzes the synthesis of cardiolipin by transferring a phosphatidyl group from a second CDP-diacylglycerol to PG. It requires a divalent metal cation cofactor.